Unassigned in Escherichia coli O104 H4 str 04 8351
Subsystem of AGORA2 Escherichia coli O104 H4 str 04 8351, a genome-scale metabolic model of Escherichia coli O104 H4 str 04 8351, version 2.01. It holds 5 reactions and 9 genes.

1. Propanoate:CoA ligase (AMP-forming) irreversible
   ATP + H+ + Propionate -> Propinol adenylate + Diphosphate  (cytosol)
   Genes: WP_000078239.1 or EUDG_RS08185

2. Propinol Adenylate:Coa Ligase (AMP-Forming) Ec:6.2.1.17 Ec:6.2.1.1
   Propinol adenylate + CoA <-> AMP + H+ + Propanoyl-CoA  (cytosol)
   Genes: EUDG_RS08185 or WP_000078239.1
   MetaNetX MNXR5630

3. ATP:(R)-Glycerate 3-Phosphotransferase Ec:2.7.1.31
   ATP + D-glycerate -> 3-Phospho-D-glycerate + ADP + H+  (cytosol)
   Genes: (WP_000706355.1 or WP_001299416.1 or EUDG_RS03975) or (EUDG_RS21380 or EUDG_RS16725 or WP_000789751.1)
   MetaNetX MNXR2756

4. Isocitrate:NADP+ Oxidoreductase (Decarboxylating) Ec:1.1.1.42
   Isocitrate + NADP+ <-> oxalatosuccinate(3-) + H+ + NADPH  (cytosol)
   Genes: EUDG_RS24140
   KEGG R01899; MetaNetX MNXR105340

5. Oxalosuccinate:NADP+ Oxidoreductase (Decarboxylating) Ec:1.1.1.42
   oxalatosuccinate(3-) + H+ -> 2-Oxoglutarate + CO2  (cytosol)
   Genes: EUDG_RS24140
   KEGG R00268; MetaNetX MNXR105305

Genes: EUDG_RS24140, EUDG_RS08185, WP_000078239.1, WP_000706355.1, WP_001299416.1, EUDG_RS03975, EUDG_RS21380, EUDG_RS16725, WP_000789751.1